Phospholipid Biosynthesis CL(15:0cycw5/15:0cycw5/17:0cycw7/18:1(9Z)) (SMP0121407, PW122715)

Organism: Pseudomonas aeruginosa
Category: Metabolite Pathway / Metabolic
Propagated by homology from SMP0001095

Reactions:
1. Dihydroxyacetone phosphate + Hydrogen Ion + NADPH => NADP + Glycerol 3-phosphate; catalyst: glycerol-3-phosphate dehydrogenase (aerobic); EC 1.1.1.94
2. CDP-DG(17:0cycw7/18:1(9Z)) + Glycerol 3-phosphate => Cytidine monophosphate + PGP(17:0cycw7/18:1(9Z)) + Hydrogen Ion; EC 2.7.8.5
3. PGP(17:0cycw7/18:1(9Z)) + Water => Phosphate + PG(17:0cycw7/18:1(9Z)); catalyst: phosphatidylglycerophosphatase
4. PG(17:0cycw7/18:1(9Z)) + PG(15:0cycw5/15:0cycw5) => Glycerol + CL(15:0cycw5/15:0cycw5/17:0cycw7/18:1(9Z)); catalyst: cardiolipin synthase (clsA); EC 2.7.8.-
5. Glycerol 3-phosphate + 9,10-Methylenetetradecanoyl-CoA => Coenzyme A + LPA(15:0cycw5/0:0); catalyst: Glycerol-3-phosphate acyltransferase (plsB)
6. LPA(15:0cycw5/0:0) + acyl-[acp] => a holo-[acyl-carrier protein] + PA(15:0cycw5/15:0cycw5); EC 2.3.1.51
7. Cytidine triphosphate + PA(15:0cycw5/15:0cycw5) + Hydrogen Ion => CDP-DG(15:0cycw5/15:0cycw5) + Pyrophosphate
8. L-Serine + CDP-DG(15:0cycw5/15:0cycw5) => Cytidine monophosphate + Hydrogen Ion + PS(15:0cycw5/15:0cycw5)
9. Hydrogen Ion + PS(15:0cycw5/15:0cycw5) => PE(15:0cycw5/15:0cycw5) + Carbon dioxide; catalyst: Phosphatidylserine decarboxylase proenzyme (psd)
10. PE(15:0cycw5/15:0cycw5) + PG(17:0cycw7/18:1(9Z)) => Ethanolamine + CL(15:0cycw5/15:0cycw5/17:0cycw7/18:1(9Z))
11. LPA(15:0cycw5/0:0) + 9,10-Methylenetetradecanoyl-CoA => Coenzyme A + PA(15:0cycw5/15:0cycw5)
12. acyl-[acp] + Glycerol 3-phosphate => a holo-[acyl-carrier protein] + LPA(15:0cycw5/0:0); catalyst: Glycerol-3-phosphate acyltransferase (plsB); EC 2.3.1.15

Linked pathways:
Glycolysis and Pyruvate Dehydrogenase (SMP0000807) via Dihydroxyacetone phosphate

Proteins:
Cardiolipin synthase A (clsA, B7V5T6); acyl-[acp]; Phosphatidylserine decarboxylase proenzyme (psd, A6VD70); Glycerol-3-phosphate acyltransferase (plsB, B7V2U0)

Metabolites:
9,10-Methylenetetradecanoyl-CoA; CDP-DG(15:0cycw5/15:0cycw5); CDP-DG(17:0cycw7/18:1(9Z)); CL(15:0cycw5/15:0cycw5/17:0cycw7/18:1(9Z)); Carbon dioxide; Coenzyme A; Cytidine monophosphate; Cytidine triphosphate; Dihydroxyacetone phosphate; Ethanolamine; Glycerol; Glycerol 3-phosphate; Hydrogen Ion; L-Serine; LPA(15:0cycw5/0:0); NADP; NADPH; PA(15:0cycw5/15:0cycw5); PE(15:0cycw5/15:0cycw5); PG(15:0cycw5/15:0cycw5); PG(17:0cycw7/18:1(9Z)); PGP(17:0cycw7/18:1(9Z)); PS(15:0cycw5/15:0cycw5); Phosphate; Pyrophosphate; Water; a holo-[acyl-carrier protein]

Summary:
Phospholipids are membrane components in P. aeruginosa. All phospholipids contain sn-glycerol-3-phosphate esterified with fatty acids at the sn-1 and sn-2 positions. The reaction starts from a glycerone phosphate (dihydroxyacetone phosphate) produced in glycolysis. The glycerone phosphate is transformed into an sn-glycerol 3-phosphate (glycerol 3 phosphate) by NADPH-driven glycerol-3-phosphate dehydrogenase. sn-Glycerol 3-phosphate is transformed to a 1-acyl-sn-glycerol 3-phosphate (lysophosphatidic acid). This can be achieved by an sn-glycerol-3-phosphate acyltransferase that interacts either with a long-chain acyl-CoA or with an acyl-[acp]. The 1-acyl-sn-glycerol 3-phosphate is transformed into a 1,2-diacyl-sn-glycerol 3-phosphate (phosphatidic acid) through a 1-acylglycerol-3-phosphate O-acyltransferase. This compound is then converted into a CPD-diacylglycerol through a CTP phosphatidate cytididyltransferase. CPD-diacylglycerol can be transformed either into an L-1-phosphatidylserine or an L-1-phosphatidylglycerol-phosphate through a phosphatidylserine synthase or a phosphatidylglycerophosphate synthase, respectively. The L-1-phosphatidylserine transforms into L-1-phosphatidylethanolamine through a phosphatidylserine decarboxylase. On the other hand, L-1-phosphatidylglycerol-phosphate gets transformed into an L-1-phosphatidyl-glycerol through a phosphatidylglycerophosphatase. These 2 products combine to produce a cardiolipin and an ethanolamine. The L-1 phosphatidyl-glycerol can also interact with cardiolipin synthase resulting in a glycerol and a cardiolipin.

References:
PMID 17038190, PMID 28767643, PMID 8654980, PMID 10984043, PMID 19047519